Glycerophospholipid metabolism in Propionibacterium propionicum (strain F0230a)
Subsystem of Path2Models BMID000000142675, a genome-scale metabolic model of Propionibacterium propionicum (strain F0230a). It holds 10 reactions and 12 genes.
The model assigns no subsystems; reactions are grouped by the KEGG pathway of their KEGG reaction, so a group may be only a fragment of its pathway. Arrows are two-way because the pipeline did not curate directions.

1. sn-Glycero-3-phosphoethanolamine glycerophosphohydrolase (MNXR2803_i), EC 3.1.4.2, 3.1.4.46
   H2O + sn-glycero-3-phosphoethanolamine zwitterion ⇌ H(+) + ethanolamine + sn-glycerol 3-phosphate(2-)  (intracellular)
   Genes: HMPREF9154_1144 or HMPREF9154_1583 or HMPREF9154_2946
   KEGG R01470

2. sn-Glycerol-3-phosphate:NAD+ 2-oxidoreductase (MNXR2438_i), EC 1.1.1.261, 1.1.1.8, 1.1.1.94
   H(+) + NADH(2-) + glycerone phosphate ⇌ sn-glycerol 3-phosphate(2-) + NAD(+)  (intracellular)
   Genes: HMPREF9154_0250 or HMPREF9154_2324
   KEGG R00842

3. sn-Glycerol-3-phosphate:NADP+ 2-oxidoreductase (MNXR2439_i), EC 1.1.1.261, 1.1.1.94
   H(+) + NADPH + glycerone phosphate ⇌ NADP(+) + sn-glycerol 3-phosphate(2-)  (intracellular)
   Genes: HMPREF9154_0250 or HMPREF9154_2324
   KEGG R00844

4. sn-Glycerol-3-phosphate:(acceptor) 2-oxidoreductase (MNXR55514_i), EC 1.1.5.3, 1.1.99.5
   H(+) + sn-glycerol 3-phosphate(2-) + FAD ⇌ H(+) + FADH2 + glycerone phosphate  (intracellular)
   Genes: HMPREF9154_2486
   KEGG R00848

5. sn-Glycero-3-phosphocholine glycerophosphohydrolase (MNXR2802_i), EC 3.1.4.2, 3.1.4.46
   H2O + L-alpha-glycerophosphocholine ⇌ H(+) + sn-glycerol 3-phosphate(2-) + choline  (intracellular)
   Genes: HMPREF9154_1144 or HMPREF9154_1583 or HMPREF9154_2946
   KEGG R01030

6. CDP-diacylglycerol:sn-glycerol-3-phosphate 3-phosphatidyltransferase (MNXR1099_i), EC 2.7.8.5
   H(+) + CMP + 3-(3-sn-phosphatidyl)-sn-glycerol 1-phosphate ⇌ a CDP-diacylglycerol + sn-glycerol 3-phosphate(2-)  (intracellular)
   Genes: HMPREF9154_1368 or HMPREF9154_1561
   KEGG R01801

7. CTP:phosphatidate cytidyltransferase (MNXR5890_i), EC 2.7.7.41
   H(+) + diphosphate(3-) + a CDP-diacylglycerol ⇌ H(+) + a 1,2-diacylglycerol-3-phosphate + CTP(3-)  (intracellular)
   Genes: HMPREF9154_1113
   KEGG R01799

8. acyl-CoA:1-acyl-sn-glycerol-3-phosphate 2-O-acyltransferase (MNXR7806_i), EC 2.3.1.51
   a 1,2-diacylglycerol-3-phosphate + CoA ⇌ 1-acyl-sn-glycerol 3-phosphate + acyl-CoA  (intracellular)
   Genes: HMPREF9154_0294 or HMPREF9154_2078
   KEGG R02241

9. CDP-diacylglycerol:phosphatidylglycerol 3-phosphatidyltransferase (MNXR59314_i), EC 2.7.8.-, 2.7.8.5
   H(+) + CMP + a cardiolipin ⇌ a CDP-diacylglycerol + sn-glycerol 3-phosphate(2-)  (intracellular)
   Genes: HMPREF9154_2117
   KEGG R02030

10. R07390 (MNXR56282_i), EC 2.7.8.-
   alditol + a cardiolipin ⇌ 2 sn-glycerol 3-phosphate(2-)  (intracellular)
   Genes: HMPREF9154_2117
   KEGG R07390